Path2Models BMID000000142211: Steroid hormone biosynthesis
Organism: Synechocystis sp. PCC 6803
3 reactions and 2 genes.
The model assigns no subsystems; reactions are grouped by the KEGG pathway of their KEGG reaction, so a group may be only a fragment of its pathway. Arrows are two-way because the pipeline did not curate directions.

reaction | equation | compartment | EC | gene rule | PMID
MNXR5672_i: Androsterone:NADP+ oxidoreductase | H(+) + 5alpha-androstane-3,17-dione + NADPH <=> NADP(+) + androsterone | intracellular | 1.1.1.209, 1.1.1.213, 1.1.1.50 | MetaCyc_GJOT_1851_MONOMER | -
MNXR3030_i: Testosterone:NADP+ 17-oxidoreductase | H(+) + androstenedione + NADPH <=> testosterone + NADP(+) | intracellular | 1.1.1.239, 1.1.1.51, 1.1.1.62, 1.1.1.63, 1.1.1.64 | MetaCyc_GJOT_1984_MONOMER | -
MNXR3037_i: Pregnenolone:NAD+ 3-oxidoreductase | H(+) + NADH(2-) + progesterone <=> pregnenolone + NAD(+) | intracellular | 1.1.1.145, 1.1.1.51, 5.3.3.1 | MetaCyc_GJOT_1984_MONOMER | -